Galactose metabolism in Lachnospiraceae bacterium 3 1 46FAA
Subsystem of AGORA2 Lachnospiraceae bacterium 3 1 46FAA, a genome-scale metabolic model of Lachnospiraceae bacterium 3 1 46FAA, version 2.01. It holds 5 reactions and 8 genes.
Reactions are grouped by the subsystem they have in other AGORA2 strains.

reaction | equation | compartment | EC | gene rule | PMID
b-galactosidase | H2O + Lactose → D-Galactose + D-glucose | cytoplasm | 3.2.1.23 | HMPREF1025_RS05305 or HMPREF1025_RS11365 or HMPREF1025_RS10920 or HMPREF1025_RS05815 | -
Galactokinase | ATP + D-Galactose → ADP + D-galactopyranose 1-phosphate + H+ | cytoplasm | 2.7.1.6 | HMPREF1025_RS00820 | -
Galactose-1-Phosphate Uridylyltransferase | D-galactopyranose 1-phosphate + H+ + UTP ⇌ Diphosphate + UDP-D-galactose(2-) | cytoplasm | 2.7.7.10, 2.7.7.64 | HMPREF1025_RS01000 | -
UDPglucose 4-Epimerase | UDPglucose ⇌ UDP-D-galactose(2-) | cytoplasm | 5.1.3.2 | HMPREF1025_RS01070 | -
Tagatose-bisphosphate aldolase | D-Tagatose 1,6-biphosphate ⇌ Dihydroxyacetone phosphate + Glyceraldehyde 3-phosphate | cytoplasm | 4.1.2.40 | HMPREF1025_RS01470 | -

Genes: HMPREF1025_RS00820, HMPREF1025_RS01000, HMPREF1025_RS05305, HMPREF1025_RS11365, HMPREF1025_RS10920, HMPREF1025_RS05815, HMPREF1025_RS01470, HMPREF1025_RS01070